One subsystem of . (ModelSEED/MicrobiomeNotebooks), a genome-scale metabolic model of an organism or community that the file does not name: 13 reactions and 18 genes.
The model file names no subsystems; reactions are grouped by the subsystem or pathway that their identifiers have in BiGG, VMH, KEGG or MetaCyc, so a group may be only a fragment of its pathway.

reaction | equation | compartment | EC | gene rule | PMID
phosphoenolpyruvate:D-arabinose-5-phosphate C-(1-carboxyvinyl)transferase (phosphate-hydrolysing, 2-carboxy-2-oxoethyl-forming) | H2O + Phosphoenolpyruvate + D-Arabinose5-phosphate -> Phosphate + 3-Deoxy-D-manno-octulosonate8-phosphate | cytosol | 2.5.1.55, 4.1.2.16 | NCJBIN_20155 | -
3-Deoxy-D-manno-octulosonate-8-phosphate 8-phosphohydrolase | H2O + 3-Deoxy-D-manno-octulosonate8-phosphate -> Phosphate + KDO | cytosol | 3.1.3.45 | NCJBIN_14370 | -
CTP:3-deoxy-D-manno-octulosonate cytidylyltransferase | CTP + KDO -> PPi + H+ + CMP-KDO | cytosol | 2.7.7.38 | NCJBIN_19485 or NCJBIN_22870 | -
CMP-3-deoxy-D-manno-oct-2-ulosonate:(KDO)-lipid IVA 3-deoxy-D-manno-oct-2-ulosonate transferase | CMP-KDO + KDO-lipid IV(A) <-> CMP + H+ + kdo2-lipid iva | cytosol | 2.4.99.13 | NCJBIN_08775 | -
Endotoxin Synthesis (lauroyl transferase) | kdo2-lipid iva + Dodecanoyl-ACP -> Lauroyl-KDO2-lipid IV(A) + ACP | cytosol | 2.3.1.-, 2.3.1.241 | NCJBIN_05985 or NCJBIN_05985 | -
CMP-3-deoxy-D-manno-oct-2-ulosonate:lipid IVA 3-deoxy-D-manno-oct-2-ulosonate transferase | CMP-KDO + Lipid IV(A) <-> CMP + H+ + KDO-lipid IV(A) | cytosol | 2.4.99.12 | NCJBIN_08775 | -
(R)-3-Hydroxytetradecanoly-[acyl-carrier-protein]:UDP-N-acetyl-glucosamine 3-O-(3-hydroxytetradecanoyl)transferase | UDP-N-acetylglucosamine + H+ + HMA -> UDP-3-O-(beta-hydroxymyristoyl)-N-acetylglucosamine + ACP | cytosol | 2.3.1.129 | (NCJBIN_05700 or NCJBIN_05730 or NCJBIN_05895 or NCJBIN_22885) and (NCJBIN_00590 or NCJBIN_01375) | -
UDP-3-O-[(3R)-3-hydroxymyristoyl]-N-acetylglucosamine amidohydrolase | H2O + UDP-3-O-(beta-hydroxymyristoyl)-N-acetylglucosamine <-> Acetate + UDP-3-O-(beta-hydroxymyristoyl)-D-glucosamine | cytosol | 3.5.1.108 | NCJBIN_00585 | -
(3R)-3-hydroxymyristoyl-[acyl-carrier protein]:UDP-3-O-[(3R)-3-hydroxymyristoyl]-alpha-D-glucosamine N-acetyltransferase | UDP-3-O-(beta-hydroxymyristoyl)-D-glucosamine + HMA -> UDP-2,3-bis(3-hydroxytetradecanoyl)glucosamine + ACP | cytosol | 2.3.1.191 | NCJBIN_00580 | -
UDP-2,3-bis(3-hydroxytetradecanoyl)glucosamine:2,3-bis-(3-hydroxytetradecanoyl)-alpha-D-glucosaminyl-1-phosphate 2,3-bis(3-hydroxytetradecanoyl)-glucosaminyltransferase | UDP-2,3-bis(3-hydroxytetradecanoyl)glucosamine + Lipid X <-> UDP + Lipid A disaccharide | cytosol | 2.4.1.182 | NCJBIN_11290 | -
ATP:2,3,2',3'-tetrakis(3-hydroxytetradecanoyl)-D-glucosaminyl-beta-D-1,6-glucosaminyl-alpha-phosphate 4-O'-phosphotransferase | ATP + Lipid A disaccharide -> ADP + H+ + Lipid IV(A) | cytosol | 2.7.1.130 | NCJBIN_09420 | -
UDP-2,3-bis[(3R)-3-hydroxymyristoyl]-alpha-D-glucosamine 2,3-bis[(3R)-3-hydroxymyristoyl]-beta-D-glucosaminyl 1-phosphate phosphohydrolase | H2O + UDP-2,3-bis(3-hydroxytetradecanoyl)glucosamine -> 2 H+ + UMP + Lipid X | cytosol | 3.6.1.54 | NCJBIN_03030 | -
GTP:D-glycero-alpha-D-manno-heptose 1-phosphate guanylyltransferase | GTP + 1-O-phosphonato-D-glycero-alpha-D-manno-heptopyranose <-> PPi + GDP-D-alpha-D-heptose | cytosol | 2.7.7.71 | NCJBIN_22910 | -

Subsystem: Lipopolysaccharide biosynthesis